One subsystem of SRR9274719.asm1 (Gibbons-Lab/2021_microbiome_course_data), a genome-scale metabolic model of an organism or community that the file does not name: 4 reactions and 1 gene.
The model file names no subsystems; reactions are grouped by the subsystem or pathway that their identifiers have in BiGG, VMH, KEGG or MetaCyc, so a group may be only a fragment of its pathway.

1. 3-oxoadipate enol-lactone hydrolase, EC 3.1.1.24
   5-Oxo-4,5-dihydrofuran-2-acetate + H2O -> 3-Oxoadipate + H+  (cytosol)
   Rhea 10184, 10185; KEGG R02991; MetaNetX MNXR102247

2. 3-oxoadipate CoA-transferase, EC 2.8.3.6
   3-Oxoadipate + Succinyl-CoA -> 3-Oxoadipyl-CoA + Succinate  (cytosol)
   Rhea 12048, 12049; KEGG R02990; MetaNetX MNXR94940

3. Protocatechuate 3 4 dioxygenase, EC 1.13.11.3
   3,4-Dihydroxybenzoate + O2 -> Cis,cis-Butadiene-1,2,4-tricarboxylate + 2 H+  (cytosol)
   Rhea 10084, 10085; KEGG R01631; MetaNetX MNXR102399

4. 3 carboxy cis cis muconate cycloisomerase, EC 5.5.1.2
   Cis,cis-Butadiene-1,2,4-tricarboxylate + H+ -> 4-Carboxymuconolactone  (cytosol)
   Genes: k141_57_69
   Rhea 23656, 23657; KEGG R03307; MetaNetX MNXR101765

Subsystem: Aromatic Compounds Degradation, B Ketoadipate pathway